Reactions with no subsystem in an organism or community that the file does not name (part 2 of 3)
Subsystem of S83_minglc_871_04-11-2021 (andreas-wagner-uzh/community-assembly-2022), a genome-scale metabolic model of an organism or community that the file does not name. It holds 724 reactions.

- uacgam + uagmda → udp + H+ + uaagmda in the cytosol. ijo1366_ECOLI_1156_UAGPT3, no gene assigned.
- Phosphoenolpyruvate + skm5p ⇌ Phosphate + 3psme in the cytosol. ijo1366_ECOLI_1118_PSCVT, no gene assigned.
- 3psme → Phosphate + chor in the cytosol. ijo1366_ECOLI_244_CHORS, no gene assigned.
- chor → Pyruvate + 4hbz in the cytosol. ijo1366_ECOLI_617_CHRPL, no gene assigned.
- H2O + O2 + D-Alanine ⇌ NH3 + Pyruvate + H2O2 in the cytosol. D-alanine:oxygen oxidoreductase (deaminating), no gene assigned.
- micit ⇌ Pyruvate + Succinate in the cytosol. ijo1366_ECOLI_1095_MCITL2, no gene assigned.
- CoA + Pyruvate + 2 flxso ⇌ CO2 + Acetyl-CoA + H+ + 2 flxr in the cytosol. Pyruvate synthase, no gene assigned.
- Acetyl-CoA + gam1p → CoA + H+ + acgam1p in the cytosol. ijo1366_ECOLI_296_G1PACT, no gene assigned.
- UTP + H+ + acgam1p → PPi + uacgam in the cytosol. ijo1366_ECOLI_314_UAGDP, no gene assigned.
- uacgam + 3hmrsACP ⇌ ACP + u3aga in the cytosol. ijo1366_ECOLI_206_UAGAAT, no gene assigned.
- ATP + ACP + ocdca → PPi + AMP + Octadecanoyl-ACP (n-C18:0ACP) in the cytosol. ijo1366_ECOLI_331_AACPS6, no gene assigned.
- 1-octadecanoyl-sn-glycerol 3-phosphate + Octadecanoyl-ACP (n-C18:0ACP) → ACP + 1,2-dioctadecanoyl-sn-glycerol 3-phosphate in the cytosol. ijo1366_ECOLI_59_AGPAT180, no gene assigned.
- ATP + ACP + Hexadecenoate (n-C16:1) → PPi + AMP + Cis-hexadec-9-enoyl-[acyl-carrier protein] (n-C16:1) in the cytosol. ijo1366_ECOLI_330_AACPS4, no gene assigned.
- Phosphate + H+ + Cis-hexadec-9-enoyl-[acyl-carrier protein] (n-C16:1) → ACP + Hexadecanoyl-phosphate (n-C16:1) in the cytosol. Acyl-(acyl carrier protein):phosphate acyltransferase (C16:1), no gene assigned.
- ATP + ACP + Decanoate → PPi + AMP + Decanoyl-ACP in the cytosol. ijo1366_ECOLI_327_AACPS8, no gene assigned.
- H+ + Malonyl-acyl-carrierprotein- + Decanoyl-ACP → CO2 + ACP + 3oddecACP in the cytosol. ijo1366_ECOLI_667_3OAS120, no gene assigned.
- Malonyl-CoA + ACP ⇌ CoA + Malonyl-acyl-carrierprotein- in the cytosol. ijo1366_ECOLI_336_MCOATA, no gene assigned.
- H+ + Malonyl-acyl-carrierprotein- + ocACP → CO2 + ACP + 3-oxodecanoyl-acp in the cytosol. ijo1366_ECOLI_882_3OAS100, no gene assigned.
- NADPH + H+ + 3-oxodecanoyl-acp ⇌ NADP + (R)-3-Hydroxydecanoyl-[acyl-carrier protein] in the cytosol. ijo1366_ECOLI_229_3OAR100, no gene assigned.
- (R)-3-Hydroxydecanoyl-[acyl-carrier protein] → H2O + tdec2eACP in the cytosol. ijo1366_ECOLI_198_3HAD100, no gene assigned.
- NADH + H+ + tdec2eACP → NAD + Decanoyl-ACP in the cytosol. ijo1366_ECOLI_900_EAR100x, no gene assigned.
- tdec2eACP ⇌ Cis-dec-3-enoyl-[acyl-carrier protein] (n-C10:1) in the cytosol. ijo1366_ECOLI_1151_T2DECAI, no gene assigned.
- H+ + Malonyl-acyl-carrierprotein- + Cis-dec-3-enoyl-[acyl-carrier protein] (n-C10:1) → 3-oxo-cis-dodec-5-enoyl-[acyl-carrier protein] + CO2 + ACP in the cytosol. ijo1366_ECOLI_590_3OAS121, no gene assigned.
- 3-oxo-cis-dodec-5-enoyl-[acyl-carrier protein] + NADPH + H+ → (R)-3-hydroxy-cis-dodec-5-enoyl-[acyl-carrier protein] + NADP in the cytosol. ijo1366_ECOLI_222_3OAR121, no gene assigned.
- (R)-3-hydroxy-cis-dodec-5-enoyl-[acyl-carrier protein] → H2O + Trans-3-cis-5-dodecenoyl-[acyl-carrier protein] in the cytosol. ijo1366_ECOLI_188_3HAD121, no gene assigned.
- NADH + H+ + Trans-3-cis-5-dodecenoyl-[acyl-carrier protein] → NAD + Cis-dodec-5-enoyl-[acyl-carrier protein] (n-C12:1) in the cytosol. ijo1366_ECOLI_896_EAR121x, no gene assigned.
- H+ + Malonyl-acyl-carrierprotein- + Cis-dodec-5-enoyl-[acyl-carrier protein] (n-C12:1) → 3-oxo-cis-myristol-7-eoyl-[acyl-carrier protein] + CO2 + ACP in the cytosol. ijo1366_ECOLI_589_3OAS141, no gene assigned.
- 3-oxo-cis-myristol-7-eoyl-[acyl-carrier protein] + NADPH + H+ → (R)-3-hydroxy-cis-myristol-7-eoyl-[acyl-carrier protein] + NADP in the cytosol. ijo1366_ECOLI_223_3OAR141, no gene assigned.
- (R)-3-hydroxy-cis-myristol-7-eoyl-[acyl-carrier protein] → H2O + Trans-3-cis-7-myristoleoyl-[acyl-carrier protein] in the cytosol. ijo1366_ECOLI_190_3HAD141, no gene assigned.
- NADH + H+ + Trans-3-cis-7-myristoleoyl-[acyl-carrier protein] → NAD + Cis-tetradec-7-enoyl-[acyl-carrier protein] (n-C14:1) in the cytosol. ijo1366_ECOLI_897_EAR141x, no gene assigned.
- H+ + Malonyl-acyl-carrierprotein- + Cis-tetradec-7-enoyl-[acyl-carrier protein] (n-C14:1) → 3-oxo-cis-palm-9-eoyl-[acyl-carrier protein] + CO2 + ACP in the cytosol. ijo1366_ECOLI_884_3OAS161, no gene assigned.
- 3-oxo-cis-palm-9-eoyl-[acyl-carrier protein] + NADPH + H+ → (R)-3-hydroxy-cis-palm-9-eoyl-[acyl-carrier protein] + NADP in the cytosol. ijo1366_ECOLI_224_3OAR161, no gene assigned.
- (R)-3-hydroxy-cis-palm-9-eoyl-[acyl-carrier protein] → H2O + Trans-3-cis-9-palmitoleoyl-[acyl-carrier protein] in the cytosol. ijo1366_ECOLI_191_3HAD161, no gene assigned.
- NADPH + H+ + Trans-3-cis-9-palmitoleoyl-[acyl-carrier protein] → NADP + Cis-hexadec-9-enoyl-[acyl-carrier protein] (n-C16:1) in the cytosol. ijo1366_ECOLI_911_EAR161y, no gene assigned.
- 1-hexadec-9-enoyl-sn-glycerol 3-phosphate + Cis-hexadec-9-enoyl-[acyl-carrier protein] (n-C16:1) → ACP + 1,2-dihexadec-9-enoyl-sn-glycerol 3-phosphate in the cytosol. ijo1366_ECOLI_56_AGPAT161, no gene assigned.
- CTP + H+ + 1,2-dihexadec-9-enoyl-sn-glycerol 3-phosphate → PPi + CDP-1,2-dihexadec-9-enoylglycerol in the cytosol. ijo1366_ECOLI_645_DASYN161, no gene assigned.
- L-Serine + CDP-1,2-dihexadec-9-enoylglycerol → CMP + H+ + Phosphatidylserine (dihexadec-9-enoyl, n-C16:1) in the cytosol. ijo1366_ECOLI_598_PSSA161, no gene assigned.
- H+ + Phosphatidylserine (dihexadec-9-enoyl, n-C16:1) → CO2 + Phosphatidylethanolamine (dihexadec-9enoyl, n-C16:1) in the cytosol. ijo1366_ECOLI_929_PSD161, no gene assigned.
- Glycerol-3-phosphate + Cis-tetradec-7-enoyl-[acyl-carrier protein] (n-C14:1) → 1-tetradec-7-enoyl-sn-glycerol 3-phosphate + ACP in the cytosol. ijo1366_ECOLI_844_G3PAT141, no gene assigned.
- H+ + Malonyl-acyl-carrierprotein- + myrsACP → CO2 + ACP + 3opalmACP in the cytosol. ijo1366_ECOLI_881_3OAS160, no gene assigned.
- NADPH + H+ + 3opalmACP ⇌ NADP + 3hpalmACP in the cytosol. ijo1366_ECOLI_238_3OAR160, no gene assigned.
- 3hpalmACP → H2O + tpalm2eACP in the cytosol. ijo1366_ECOLI_213_3HAD160, no gene assigned.
- NADPH + H+ + tpalm2eACP → NADP + palmACP in the cytosol. ijo1366_ECOLI_918_EAR160y, no gene assigned.
- Glycerol-3-phosphate + palmACP → 1-hexadecanoyl-sn-glycerol 3-phosphate + ACP in the cytosol. ijo1366_ECOLI_842_G3PAT160, no gene assigned.
- 1-hexadecanoyl-sn-glycerol 3-phosphate + palmACP → ACP + 1,2-dihexadecanoyl-sn-glycerol 3-phosphate in the cytosol. ijo1366_ECOLI_57_AGPAT160, no gene assigned.
- CTP + H+ + 1,2-dihexadecanoyl-sn-glycerol 3-phosphate → PPi + CDP-1,2-dihexadecanoylglycerol in the cytosol. ijo1366_ECOLI_644_DASYN160, no gene assigned.
- L-Serine + CDP-1,2-dihexadecanoylglycerol → CMP + H+ + Phosphatidylserine (dihexadecanoyl, n-C16:0) in the cytosol. ijo1366_ECOLI_601_PSSA160, no gene assigned.
- H+ + Phosphatidylserine (dihexadecanoyl, n-C16:0) → CO2 + Phosphatidylethanolamine (dihexadecanoyl, n-C16:0) in the cytosol. ijo1366_ECOLI_928_PSD160, no gene assigned.
- H2O + 1,2-dihexadecanoyl-sn-glycerol 3-phosphate → 1,2-Diacyl-sn-glycerol (dihexadecanoyl, n-C16:0) + Phosphate in the cytosol. ijo1366_ECOLI_988_PAPA160, no gene assigned.
- H+ + Malonyl-acyl-carrierprotein- + palmACP → 3-Oxooctadecanoyl-[acyl-carrier protein] + CO2 + ACP in the cytosol. ijo1366_ECOLI_883_3OAS180, no gene assigned.
- 3-Oxooctadecanoyl-[acyl-carrier protein] + NADPH + H+ ⇌ (R)-3-Hydroxyoctadecanoyl-[acyl-carrier protein] + NADP in the cytosol. ijo1366_ECOLI_236_3OAR180, no gene assigned.
- H2O + palmACP → H+ + ACP + hdca in the cytosol. ijo1366_ECOLI_992_FA160ACPHi, no gene assigned.
- H+ + Malonyl-acyl-carrierprotein- + Hexanoyl-ACP → CO2 + ACP + 3-oxooctanoyl-acp in the cytosol. ijo1366_ECOLI_874_3OAS80, no gene assigned.
- NADPH + H+ + 3-oxooctanoyl-acp ⇌ NADP + 3hoctACP in the cytosol. ijo1366_ECOLI_235_3OAR80, no gene assigned.
- 3hoctACP → H2O + toct2eACP in the cytosol. ijo1366_ECOLI_210_3HAD80, no gene assigned.
- NADPH + H+ + toct2eACP → NADP + ocACP in the cytosol. ijo1366_ECOLI_916_EAR80y, no gene assigned.
- H+ + Malonyl-acyl-carrierprotein- + Glutaryl-[acyl-carrier protein] methyl ester → CO2 + ACP + 3-Oxo-pimeloyl-[acyl-carrier protein] methyl ester in the cytosol. 3-Oxo-pimeloyl-[ACP] methyl ester synthase, no gene assigned.
- NADPH + H+ + 3-Oxo-pimeloyl-[acyl-carrier protein] methyl ester → NADP + 3-Hydroxypimeloyl-[acyl-carrier protein] methyl ester in the cytosol. 3-Oxo-pimeloyl-[ACP] methyl ester reductase, no gene assigned.
- 3-Hydroxypimeloyl-[acyl-carrier protein] methyl ester → H2O + Enoylpimeloyl-[acyl-carrier protein] methyl ester in the cytosol. 3-Oxo-pimeloyl-[ACP] methyl ester dehydratase, no gene assigned.
- NADPH + H+ + Enoylpimeloyl-[acyl-carrier protein] methyl ester → NADP + Pimeloyl-[acyl-carrier protein] methyl ester in the cytosol. Enoylpimeloyl-[ACP] methyl ester reductase, no gene assigned.
- H2O + Pimeloyl-[acyl-carrier protein] methyl ester → meoh + Pimeloyl-[acyl-carrier protein] in the cytosol. Pimeloyl-[ACP] methyl ester esterase, no gene assigned.
- L-Alanine + Pimeloyl-[acyl-carrier protein] → CO2 + ACP + 8aonn in the cytosol. 8-amino-7-oxononanoate synthase, no gene assigned.
- S-Adenosyl-L-methionine + 8aonn ⇌ dann + amob in the cytosol. ijo1366_ECOLI_281_AMAOTr, no gene assigned.
- ATP + CO2 + dann → ADP + Phosphate + 3 H+ + dtbt in the cytosol. ijo1366_ECOLI_453_DBTS, no gene assigned.
- S-Adenosyl-L-methionine + S + dtbt → L-Methionine + H+ + btn + dad-5 in the cytosol. ECOLI_395_BTS4, no gene assigned.
- H2O + ATP + L-Methionine → Phosphate + PPi + S-Adenosyl-L-methionine in the cytosol. ijo1366_ECOLI_526_METAT, no gene assigned.
- S-Adenosyl-L-methionine + Malonyl-CoA → S-Adenosyl-homocysteine + Malonyl-CoA methyl ester in the cytosol. Malonyl-CoA methyltransferase, no gene assigned.
- S-Adenosyl-L-methionine + H+ + dms ⇌ S-Adenosyl-homocysteine + Trimethylsulfonium in the cytosol. S-Adenosyl-L-methionine:dimethyl-sulfide S-methyltransferase, no gene assigned.
- H+ + Malonyl-acyl-carrierprotein- + Malonyl-CoA methyl ester → CoA + CO2 + 3-Oxo-glutaryl-[acyl-carrier protein] methyl ester in the cytosol. 3-Oxo-glutaryl-[ACP] methyl ester synthase, no gene assigned.
- NADPH + H+ + 3-Oxo-glutaryl-[acyl-carrier protein] methyl ester → NADP + 3-Hydroxyglutaryl-[acyl-carrier protein] methyl ester in the cytosol. 3-Oxo-glutaryl-[ACP] methyl ester reductase, no gene assigned.
- 3-Hydroxyglutaryl-[acyl-carrier protein] methyl ester → H2O + Enoylglutaryl-[acyl-carrier protein] methyl ester in the cytosol. 3-Oxo-glutaryl-[ACP] methyl ester dehydratase, no gene assigned.
- NADPH + H+ + Enoylglutaryl-[acyl-carrier protein] methyl ester → NADP + Glutaryl-[acyl-carrier protein] methyl ester in the cytosol. Enoylglutaryl-[ACP] methyl ester reductase, no gene assigned.
- 2-Octaprenyl-3-methyl-5-hydroxy-6-methoxy-1,4-benzoquinol + S-Adenosyl-L-methionine → S-Adenosyl-homocysteine + H+ + QH2 in the cytosol. ijo1366_ECOLI_164_DMQMT, no gene assigned.
- 2 S-Adenosyl-L-methionine + cpppg3 → 2 CO2 + 2 L-Methionine + pppg9 + 2 dad-5 in the cytosol. ijo1366_ECOLI_6_CPPPGO2, no gene assigned.
- 1.5 O2 + pppg9 → 3 H2O + ppp9 in the cytosol. ijo1366_ECOLI_2_PPPGO, no gene assigned.
- Fe2+ + ppp9 → Heme + 2 H+ in the cytosol. ijo1366_ECOLI_754_FCLT, no gene assigned.
- H2O + dad-5 → 5'-deoxyribose + Adenine in the cytosol. ijo1366_ECOLI_663_5DOAN, no gene assigned.
- [4Fe-4S] iron-sulfur cluster + NAD + 2 S-Adenosyl-L-methionine + H+ + Octanoate (protein bound) → [2Fe-2S] iron-sulfur cluster + NADH + 2 Fe2+ + 2 L-Methionine + 2 dad-5 + Lipoate (protein bound) in the cytosol. Lipoate synthase, no gene assigned.
- Fe2+ + scl → 3 H+ + Siroheme in the cytosol. ijo1366_ECOLI_755_SHCHF, no gene assigned.
- 2 Fe2+ + fadh2 + 2 IscS with bound sulfur + IscU with bound [2Fe-2S] cluster → FAD + 6 H+ + 2 IscS sulfur acceptor protein + IscU with two bound [2Fe-2S] clusters in the cytosol. ISC [2Fe-2S] Synthesis II, no gene assigned.
- L-Cysteine + IscS sulfur acceptor protein → L-Alanine + IscS with bound sulfur in the cytosol. ISC Cysteine desulfuration, no gene assigned.
- L-Alanine + 3mob → Pyruvate + L-Valine in the cytosol. ECOLI_220_VPAMT, no gene assigned.
- Pyruvate + H+ + 2-Oxobutyrate → CO2 + 2ahbut in the cytosol. ijo1366_ECOLI_159_ACHBS, no gene assigned.
- NADPH + H+ + 2ahbut ⇌ NADP + 23dhmp in the cytosol. ijo1366_ECOLI_123_KARA2, no gene assigned.
- 23dhmp → H2O + 3mop in the cytosol. ijo1366_ECOLI_71_DHAD2, no gene assigned.
- 2-Oxoglutarate + L-Isoleucine ⇌ L-Glutamate + 3mop in the cytosol. ijo1366_ECOLI_370_ILETA, no gene assigned.
- L-Glutamate + imacp → 2-Oxoglutarate + hisp in the cytosol. ijo1366_ECOLI_823_HSTPT, no gene assigned.
- L-Glutamate + ohpb ⇌ 2-Oxoglutarate + 4-(Phosphonooxy)-threonine in the cytosol. ijo1366_ECOLI_824_OHPBAT, no gene assigned.
- NADP + CoA + 2-Oxoglutarate ⇌ NADPH + CO2 + H+ + Succinyl-CoA in the cytosol. 2-Oxoglutarate:NADP+ 2-oxidoreductase (CoA-succinylating), no gene assigned.
- Succinyl-CoA + Meglutol ⇌ Succinate + HMG-CoA in the cytosol. succinyl-CoA:3-hydroxy-3-methylglutarate CoA-transferase, no gene assigned.
- Succinate + Q → fum + QH2 in the cytosol. ijo1366_ECOLI_1130_SUCDi, no gene assigned.
- argsuc ⇌ L-Arginine + fum in the cytosol. ijo1366_ECOLI_426_ARGSL, no gene assigned.
- fum + Menaquinol → Succinate + mql7 in the cytosol. ijo1366_ECOLI_773_FRD2, no gene assigned.
- dhor-S + mql7 → orot + Menaquinol in the cytosol. ijo1366_ECOLI_695_DHORD5, no gene assigned.
- PPi + orot5p ⇌ PRPP + orot in the cytosol. ijo1366_ECOLI_1114_ORPT, no gene assigned.
- ura + PRPP → PPi + ump in the cytosol. ijo1366_ECOLI_1127_UPPRT, no gene assigned.
- 2 H+ + PRPP + quln → CO2 + PPi + Nicotinate ribonucleotide in the cytosol. ijo1366_ECOLI_33_NNDPR, no gene assigned.
- ATP + H+ + Nicotinate ribonucleotide ⇌ PPi + dnad in the cytosol. ijo1366_ECOLI_519_NNATr, no gene assigned.
- ATP + PRPP → PPi + prbatp in the cytosol. ijo1366_ECOLI_548_ATPPRT, no gene assigned.
- H2O + prbatp → PPi + H+ + prbamp in the cytosol. ijo1366_ECOLI_1009_PRATPP, no gene assigned.
- H2O + prbamp → prfp in the cytosol. ijo1366_ECOLI_1008_PRAMPC, no gene assigned.
- prfp ⇌ prlp in the cytosol. ijo1366_ECOLI_1126_PRMICI, no gene assigned.
- L-Glutamine + prlp → L-Glutamate + H+ + eig3p + aicar in the cytosol. ijo1366_ECOLI_819_IG3PS, no gene assigned.
- ATP + L-Glutamate + trnaglu → PPi + AMP + glutrna in the cytosol. ijo1366_ECOLI_504_GLUTRS, no gene assigned.
- NADPH + H+ + glutrna → NADP + trnaglu + glu1sa in the cytosol. ijo1366_ECOLI_829_GLUTRR, no gene assigned.
- ATP + L-Glutamate + NH3 → ADP + Phosphate + L-Glutamine + H+ in the cytosol. ijo1366_ECOLI_502_GLNS, no gene assigned.
- H2O + ATP + L-Glutamine + UTP → ADP + Phosphate + L-Glutamate + CTP + 2 H+ in the cytosol. ijo1366_ECOLI_497_CTPS2, no gene assigned.
- ATP + L-Glutamate + dhpt → ADP + Phosphate + H+ + dhf in the cytosol. ijo1366_ECOLI_471_DHFS, no gene assigned.
- NADPH + H+ + dhf ⇌ NADP + Tetrahydrofolate in the cytosol. ijo1366_ECOLI_691_DHFR, no gene assigned.
- 10-Formyltetrahydrofolate + gar ⇌ H+ + Tetrahydrofolate + fgam in the cytosol. ijo1366_ECOLI_43_GARFT, no gene assigned.
- L-Serine + Tetrahydrofolate ⇌ H2O + Glycine + 5-10-Methylenetetrahydrofolate in the cytosol. ijo1366_ECOLI_1146_GHMT2r, no gene assigned.
- ATP + Glycine + 5-Phosphoribosylamine ⇌ ADP + Phosphate + H+ + gar in the cytosol. ijo1366_ECOLI_506_PRAGSr, no gene assigned.
- NADP + 5-10-Methylenetetrahydrofolate ⇌ NADPH + methf in the cytosol. ijo1366_ECOLI_1096_MTHFD, no gene assigned.
- H2O + methf ⇌ H+ + 10-Formyltetrahydrofolate in the cytosol. ijo1366_ECOLI_962_MTHFC, no gene assigned.
- 10-Formyltetrahydrofolate + aicar ⇌ Tetrahydrofolate + fprica in the cytosol. ijo1366_ECOLI_42_AICART, no gene assigned.
- ATP + for + Tetrahydrofolate → ADP + Phosphate + 10-Formyltetrahydrofolate in the cytosol. Formate-tetrahydrofolate ligase, no gene assigned.
- H2O + imp ⇌ fprica in the cytosol. ijo1366_ECOLI_946_IMPC, no gene assigned.
- NADH + 2 H+ + 5-10-Methylenetetrahydrofolate → NAD + 5mthf in the cytosol. ijo1366_ECOLI_32_MTHFR2, no gene assigned.
- H2O + ATP + L-Glutamine + fgam → ADP + Phosphate + L-Glutamate + H+ + fpram in the cytosol. ijo1366_ECOLI_484_PRFGS, no gene assigned.
- ATP + L-Glutamate → ADP + glu5p in the cytosol. ijo1366_ECOLI_501_GLU5K, no gene assigned.
- NADPH + H+ + glu5p → NADP + Phosphate + glu5sa in the cytosol. ijo1366_ECOLI_827_G5SD, no gene assigned.
- glu-D ⇌ L-Glutamate in the cytosol. ijo1366_ECOLI_820_GLUR, no gene assigned.
- L-Glutamate + 4mop → 2-Oxoglutarate + L-Leucine in the cytosol. ijo1366_ECOLI_257_LEUTAi, no gene assigned.
- NADPH + 2-Oxoglutarate + L-Glutamine + H+ → NADP + 2 L-Glutamate in the cytosol. ijo1366_ECOLI_368_GLUSy, no gene assigned.
- L-Glutamate + H+ → CO2 + 4abut in the cytosol. ijo1366_ECOLI_821_GLUDC, no gene assigned.
- ATP + L-Glutamate + Putrescine → ADP + Phosphate + H+ + Gamma-glutamyl-putrescine in the cytosol. ijo1366_ECOLI_503_GGPTRCS, no gene assigned.
- 2-Oxoglutarate + L-Aspartate ⇌ L-Glutamate + Oxaloacetate in the cytosol. ijo1366_ECOLI_366_ASPTA, no gene assigned.
- 2-Oxoglutarate + L-Phenylalanine ⇌ L-Glutamate + phpyr in the cytosol. ijo1366_ECOLI_372_PHETA1, no gene assigned.
- Oxaloacetate + H+ → CO2 + Pyruvate in the cytosol. ijo1366_ECOLI_921_OAADC, no gene assigned.
- Pyruvate + H+ + DL-Glyceraldehyde 3-phosphate → CO2 + dxyl5p in the cytosol. ijo1366_ECOLI_776_DXPS, no gene assigned.
- ATP + NADPH + H+ + dxyl5p + dhgly + IscS with bound sulfur → 2 H2O + NADP + CO2 + PPi + AMP + 4mpetz + IscS sulfur acceptor protein in the cytosol. Thiazole phosphate synthesis, no gene assigned.
- H+ + 4mpetz + 2mahmp → PPi + thmmp in the cytosol. ijo1366_ECOLI_152_TMPPP, no gene assigned.
- ATP + thmmp → ADP + TPP in the cytosol. ijo1366_ECOLI_564_TMPK, no gene assigned.
- TPP + D-Xylulose5-phosphate ⇌ H+ + Glyceraldehyde3-phosphate + 2-(1,2-Dihydroxyethyl)-TPP in the cytosol. D-xylulose-5-phosphate:thiamin diphosphate, no gene assigned.
- NADPH + H+ + dxyl5p → NADP + 2me4p in the cytosol. ijo1366_ECOLI_724_DXPRIi, no gene assigned.
- CTP + H+ + 2me4p → PPi + 4c2me in the cytosol. ijo1366_ECOLI_156_MEPCT, no gene assigned.
- ATP + 4c2me → 2-phospho-4-(cytidine 5'-diphospho)-2-C-methyl-D-erythritol + ADP + H+ in the cytosol. ijo1366_ECOLI_252_CDPMEK, no gene assigned.
- 2-phospho-4-(cytidine 5'-diphospho)-2-C-methyl-D-erythritol → CMP + 2mecdp in the cytosol. ijo1366_ECOLI_171_MECDPS, no gene assigned.
- H+ + 2 flxr + 2mecdp → H2O + 2 flxso + h2mb4p in the cytosol. 2C-methyl-D-erythritol 2,4 cyclodiphosphate dehydratase, no gene assigned.
- NADPH + 2 flxso → NADP + H+ + 2 flxr in the cytosol. Flavodoxin reductase (NADPH), no gene assigned.
- ATP + flxr → H2O + dATP + flxso in the cytosol. ECOLI_485_RNTR1c, no gene assigned.
- UTP + 2 H+ + 2 flxr → H2O + dutp + 2 flxso in the cytosol. Ribonucleoside-triphosphate reductase (UTP) (flavodoxin), no gene assigned.
- H2O + dutp → PPi + H+ + dump in the cytosol. ijo1366_ECOLI_723_DUTPDP, no gene assigned.
- H2O + dump → Phosphate + Deoxyuridine in the cytosol. ijo1366_ECOLI_720_NTD1, no gene assigned.
- GTP + 2 H+ + 2 flxr → H2O + dGTP + 2 flxso in the cytosol. Ribonucleoside-triphosphate reductase (GTP) (flavodoxin), no gene assigned.
- CTP + 2 H+ + 2 flxr → H2O + dCTP + 2 flxso in the cytosol. Ribonucleoside-triphosphate reductase (CTP) (flavodoxin), no gene assigned.
- H2O + H+ + dCTP → dutp + NH3 in the cytosol. ijo1366_ECOLI_673_DCTPD, no gene assigned.
- NAD + 4-(Phosphonooxy)-threonine + dxyl5p → 2 H2O + NADH + Phosphate + CO2 + H+ + pdx5p in the cytosol. ijo1366_ECOLI_725_PDX5PS, no gene assigned.
- H2O + pdx5p → Phosphate + pydxn in the cytosol. ijo1366_ECOLI_994_PDXPP, no gene assigned.
- H2O + L-Tryptophan ⇌ Pyruvate + indole + NH3 in the cytosol. ijo1366_ECOLI_1028_TRPAS2, no gene assigned.
- Pyruvate + aspsa → 2 H2O + H+ + 23dhdp in the cytosol. ijo1366_ECOLI_445_DHDPS, no gene assigned.
- NADPH + H+ + 23dhdp → NADP + thdp in the cytosol. ijo1366_ECOLI_68_DHDPRy, no gene assigned.
- H2O + NADP + L-Aspartate ⇌ NADPH + NH3 + Oxaloacetate + H+ in the cytosol. L-aspartate:NADP+ oxidoreductase (deaminating), no gene assigned.
- ATP + fpram → ADP + Phosphate + 2 H+ + air in the cytosol. ijo1366_ECOLI_488_PRAIS, no gene assigned.
- H2O + NAD + air → NADH + 2 for + 3 H+ + 4ampm in the cytosol. ijo1366_ECOLI_364_AMPMS2, no gene assigned.
- ATP + 4ampm → ADP + 2mahmp in the cytosol. ijo1366_ECOLI_251_PMPK, no gene assigned.
- CTP + H+ + 1,2-dioctadec-11-enoyl-sn-glycerol 3-phosphate → PPi + CDP-1,2-dioctadec-11-enoylglycerol in the cytosol. ijo1366_ECOLI_647_DASYN181, no gene assigned.
- CTP + KDO → PPi + ckdo in the cytosol. ijo1366_ECOLI_650_KDOCT2, no gene assigned.
- ckdo + Phospho-heptosyl-phospho-heptosyl-heptosyl-kdo2-lipidA → CMP + H+ + Kdo-phospho-heptosyl-phospho-heptosyl-heptosyl-kdo2-lipidA in the cytosol. ijo1366_ECOLI_628_MOAT3C, no gene assigned.
- kdolipid4 + ckdo → CMP + H+ + kdo2lipid4 in the cytosol. ijo1366_ECOLI_626_MOAT2, no gene assigned.
- ckdo + 2,3,2'3'-Tetrakis(beta-hydroxymyristoyl)-D-glucosaminyl-1,6-beta-D-glucosamine 1,4'-bisphosphate → CMP + H+ + kdolipid4 in the cytosol. ijo1366_ECOLI_627_MOAT, no gene assigned.
- H2O + L-Glutamine + PRPP → PPi + L-Glutamate + 5-Phosphoribosylamine in the cytosol. ijo1366_ECOLI_818_GLUPRT, no gene assigned.
- L-Glutamine + D-fructose-6-phosphate → L-Glutamate + gam6p in the cytosol. ijo1366_ECOLI_734_GF6PTA, no gene assigned.
- gam1p ⇌ gam6p in the cytosol. ijo1366_ECOLI_795_PGAMT, no gene assigned.
- H2O + gam6p → D-fructose-6-phosphate + NH3 in the cytosol. ijo1366_ECOLI_796_G6PDA, no gene assigned.
- ATP + D-fructose-6-phosphate → ADP + H+ + D-fructose-1,6-bisphosphate in the cytosol. ijo1366_ECOLI_482_PFK, no gene assigned.
- ITP + fru ⇌ D-fructose-6-phosphate + IDP in the cytosol. ITP:D-hexose 6-phosphotransferase, no gene assigned.
- DL-Glyceraldehyde 3-phosphate + s7p ⇌ D-fructose-6-phosphate + D-Erythrose4-phosphate in the cytosol. Transaldolase, no gene assigned.
- D-Xylulose5-phosphate + D-Erythrose4-phosphate ⇌ D-fructose-6-phosphate + DL-Glyceraldehyde 3-phosphate in the cytosol. ijo1366_ECOLI_728_TKT2, no gene assigned.
- ribose-5-phosphate + D-Xylulose5-phosphate ⇌ DL-Glyceraldehyde 3-phosphate + s7p in the cytosol. Transketolase, no gene assigned.
- Glycerone-phosphate ⇌ DL-Glyceraldehyde 3-phosphate in the cytosol. ijo1366_ECOLI_689_TPI, no gene assigned.
- s7p → gmhep7p in the cytosol. ijo1366_R05645, no gene assigned.
- ATP + gmhep7p → ADP + H+ + gmhep17bp in the cytosol. ijo1366_ECOLI_512_GMHEPK, no gene assigned.
- s17bp ⇌ Glycerone-phosphate + D-Erythrose4-phosphate in the cytosol. Sedoheptulose 1,7-bisphosphate D-glyceraldehyde-3-phosphate-lyase, no gene assigned.
- Glycerone-phosphate + iasp → 2 H2O + Phosphate + quln in the cytosol. ijo1366_ECOLI_688_QULNS, no gene assigned.
- H2O + NAD + D-Erythrose4-phosphate ⇌ NADH + 2 H+ + 4per in the cytosol. ijo1366_ECOLI_726_E4PD, no gene assigned.
- NAD + 4per ⇌ NADH + H+ + ohpb in the cytosol. ijo1366_ECOLI_258_PERD, no gene assigned.
- H2O + Phosphoenolpyruvate + D-Erythrose4-phosphate → Phosphate + 2dda7p in the cytosol. ijo1366_ECOLI_727_DDPA, no gene assigned.
- 2dda7p → Phosphate + 3dhq in the cytosol. ijo1366_ECOLI_126_DHQS, no gene assigned.
- 3dhq → H2O + 3dhsk in the cytosol. ijo1366_ECOLI_183_DHQTi, no gene assigned.
- NADPH + H+ + 3dhsk ⇌ NADP + skm in the cytosol. ijo1366_ECOLI_184_SHK3Dr, no gene assigned.
- ATP + skm → ADP + H+ + skm5p in the cytosol. ijo1366_ECOLI_561_SHKK, no gene assigned.
- ITP + man ⇌ IDP + man6p in the cytosol. ITP:D-hexose 6-phosphotransferase, no gene assigned.
- H2O + ADP ⇌ NH3 + IDP in the cytosol. ADP aminohydrolase, no gene assigned.
- ITP + D-Hexose ⇌ IDP + D-Hexose 6-phosphate in the cytosol. ITP:D-hexose 6-phosphotransferase, no gene assigned.
- H2O + man6p → Phosphate + man in the cytosol. ijo1366_ECOLI_959_MN6PP, no gene assigned.
- O2 + mnl ⇌ H2O2 + man in the cytosol. Mannitol:oxygen oxidoreductase (cyclizing), no gene assigned.
- man1p ⇌ man6p in the cytosol. Phosphomannomutase, no gene assigned.
- C03812 ⇌ man6p in the cytosol. ECOLI_1089_PMANM, no gene assigned.
- eig3p → H2O + imacp in the cytosol. ijo1366_ECOLI_729_IGPDH, no gene assigned.
- 25aics ⇌ fum + aicar in the cytosol. ijo1366_ECOLI_73_ADSL2r, no gene assigned.
- L-Aspartate + fum → Succinate + H+ + iasp in the cytosol. ijo1366_ECOLI_438_ASPO5, no gene assigned.
- H2O + fum ⇌ L-Malate in the cytosol. ijo1366_ECOLI_772_FUM, no gene assigned.
- L-Malate + mql7 → Oxaloacetate + Menaquinol in the cytosol. ijo1366_ECOLI_1077_MDH3, no gene assigned.
- 2 O2 + Menaquinol → 2 H+ + 2 O2- + mql7 in the cytosol. ijo1366_ECOLI_1099_QMO3, no gene assigned.
- NADP + L-Malate → NADPH + CO2 + Pyruvate in the cytosol. ijo1366_ECOLI_1080_ME2, no gene assigned.
- anth + PRPP → PPi + pran in the cytosol. ijo1366_ECOLI_414_ANPRT, no gene assigned.
- pran → 2cpr5p in the cytosol. ijo1366_ECOLI_1125_PRAIi, no gene assigned.
- H+ + 2cpr5p → H2O + CO2 + 3ig3p in the cytosol. ijo1366_ECOLI_125_IGPS, no gene assigned.
- H2O + ATP + PRPP + Niacin → ADP + Phosphate + PPi + Nicotinate ribonucleotide in the cytosol. ijo1366_ECOLI_527_NAMNPP, no gene assigned.
- PRPP + xan → PPi + xmp in the cytosol. ijo1366_ECOLI_1128_XPPT, no gene assigned.
- H2O + xmp → Phosphate + xtsn in the cytosol. ijo1366_ECOLI_1037_NTD10, no gene assigned.
- H2O + HMG-CoA ⇌ CoA + Meglutol in the cytosol. (S)-3-Hydroxy-3-methylglutaryl-CoA hydrolase, no gene assigned.
- Succinyl-CoA + hom-L → CoA + O-Succinyl-L-homoserine in the cytosol. ijo1366_ECOLI_1052_HSST, no gene assigned.
- Succinyl-CoA → L-methylmalonyl-CoA in the cytosol. ECOLI_1148_MMM2, no gene assigned.
- H2O + hisp → Phosphate + histd in the cytosol. ijo1366_ECOLI_937_HISTP, no gene assigned.
- H2O + 2 NAD + histd → 2 NADH + 3 H+ + L-Histidine in the cytosol. ijo1366_ECOLI_938_HISTD, no gene assigned.
- L-Alanine ⇌ D-Alanine in the cytosol. ijo1366_ECOLI_385_ALAR, no gene assigned.
- ATP + 2 D-Alanine ⇌ ADP + Phosphate + H+ + alaala in the cytosol. ijo1366_ECOLI_5_ALAALAr, no gene assigned.
- Pyridoxal phosphate + D-Alanine → Pyruvate + pyam5p in the cytosol. ijo1366_ECOLI_380_ALATA_D2, no gene assigned.
- H2O + O2 + pyam5p → Pyridoxal phosphate + H2O2 + NH3 in the cytosol. ijo1366_ECOLI_978_PYAM5PO, no gene assigned.
- 2 Fe2+ + fadh2 + 2 IscS with bound sulfur + IscU scaffold protein → FAD + 6 H+ + 2 IscS sulfur acceptor protein + IscU with bound [2Fe-2S] cluster in the cytosol. ISC [2Fe-2S] Synthesis, no gene assigned.
- 4 H+ + IscU with bound [2Fe-2S] cluster → [2Fe-2S] iron-sulfur cluster + IscU scaffold protein in the cytosol. ISC [2Fe-2S] Transfer, no gene assigned.
- NADH + IscS with bound sulfur + MoaD Protein with bound AMP → NAD + AMP + IscS sulfur acceptor protein + MoaD Protein with thiocarboxylate in the cytosol. MoaD sulfuration (nadh, assumed), no gene assigned.
- Cyclic pyranopterin monophosphate; C18239 + cu2 + 2 MoaD Protein with thiocarboxylate → 5 H+ + 2 MoaD Protein with carboxylate + Molybdopterin; C05924 in the cytosol. Molybdopterin synthase, no gene assigned.
- ATP + H+ + MoaD Protein with carboxylate → PPi + MoaD Protein with bound AMP in the cytosol. Molybdopterin synthase sulfurylase, no gene assigned.
- ATP + H+ + Molybdopterin; C05924 → PPi + Adenylated molybdopterin in the cytosol. Molybdopterin adenylyltransferase, no gene assigned.
- 2 H+ + Molybdate + Adenylated molybdopterin → H2O + AMP + cu2 + Molybdenum cofactor; C18237 in the cytosol. Molybdenum cofactor synthase, no gene assigned.
- Molybdenum cofactor; C18237 + Adenylated molybdopterin → AMP + Bis-molybdenum cofactor + cu2 in the cytosol. Bis-molybdenum cofactor synthase, no gene assigned.
- GTP + H+ + Bis-molybdenum cofactor → PPi + Bis-molybdopterin mono-guanine dinucleotide in the cytosol. Bis-molybdopterin guanine dinucleotide synthase (single GDP), no gene assigned.
- GTP + H+ + Bis-molybdopterin mono-guanine dinucleotide → PPi + Bis-molybdopterin guanine dinucleotide in the cytosol. Bis-molybdopterin guanine dinucleotide synthase, no gene assigned.
- 2 H+ + fadh2 + IscU with two bound [2Fe-2S] clusters → FAD + IscU with bound [4Fe-4S] cluster in the cytosol. ISC [4Fe-4S] Reduction, no gene assigned.
- 4 H+ + IscU with bound [4Fe-4S] cluster → [4Fe-4S] iron-sulfur cluster + IscU scaffold protein in the cytosol. ISC [4Fe-4S] Transfer, no gene assigned.
- 2 S-Adenosyl-L-methionine + UroporphyrinogenIII → 2 S-Adenosyl-homocysteine + H+ + dscl in the cytosol. ijo1366_ECOLI_11_UPP3MT, no gene assigned.
- NAD + dscl → NADH + H+ + scl in the cytosol. ijo1366_ECOLI_710_SHCHD2, no gene assigned.
- H+ + Malonyl-acyl-carrierprotein- + Butyryl-ACP → CO2 + ACP + 3-Oxohexanoyl-[acp] in the cytosol. ijo1366_ECOLI_585_3OAS60, no gene assigned.
- NADPH + H+ + 3-Oxohexanoyl-[acp] ⇌ NADP + 3hhexACP in the cytosol. ijo1366_ECOLI_232_3OAR60, no gene assigned.
- 3hhexACP → H2O + thex2eACP in the cytosol. ijo1366_ECOLI_203_3HAD60, no gene assigned.
- NADPH + H+ + thex2eACP → NADP + Hexanoyl-ACP in the cytosol. ijo1366_ECOLI_914_EAR60y, no gene assigned.
- NADH + H+ + thex2eACP → NAD + Hexanoyl-ACP in the cytosol. ijo1366_ECOLI_901_EAR60x, no gene assigned.
- Acetyl-CoA + H+ + Malonyl-acyl-carrierprotein- → CoA + CO2 + actACP in the cytosol. ijo1366_ECOLI_301_KAS15, no gene assigned.
- NADPH + H+ + actACP ⇌ NADP + 3haACP in the cytosol. ijo1366_ECOLI_338_3OAR40, no gene assigned.
- 3haACP → H2O + but2eACP in the cytosol. ijo1366_ECOLI_185_3HAD40, no gene assigned.
- NADH + H+ + but2eACP → NAD + Butyryl-ACP in the cytosol. ijo1366_ECOLI_583_EAR40x, no gene assigned.
- H+ + Malonyl-acyl-carrierprotein- + ddcaACP → CO2 + ACP + 3omrsACP in the cytosol. ijo1366_ECOLI_677_3OAS140, no gene assigned.
- NADPH + H+ + 3omrsACP ⇌ NADP + 3hmrsACP in the cytosol. ijo1366_ECOLI_233_3OAR140, no gene assigned.
- 3hmrsACP + u3hga → H+ + ACP + u23ga in the cytosol. ijo1366_ECOLI_205_U23GAAT, no gene assigned.
- H2O + u23ga → 2 H+ + ump + lipidX in the cytosol. ijo1366_ECOLI_1029_USHD, no gene assigned.
- u23ga + lipidX → udp + H+ + lipidAds in the cytosol. ijo1366_ECOLI_1074_LPADSS, no gene assigned.
- ATP + lipidAds → ADP + H+ + 2,3,2'3'-Tetrakis(beta-hydroxymyristoyl)-D-glucosaminyl-1,6-beta-D-glucosamine 1,4'-bisphosphate in the cytosol. ijo1366_ECOLI_537_TDSK, no gene assigned.
- 3hmrsACP → H2O + tmrs2eACP in the cytosol. ijo1366_ECOLI_204_3HAD140, no gene assigned.
- NADPH + H+ + tmrs2eACP → NADP + myrsACP in the cytosol. ijo1366_ECOLI_915_EAR140y, no gene assigned.
- H2O + myrsACP → H+ + ACP + ttdca in the cytosol. ijo1366_ECOLI_965_FA140ACPHi, no gene assigned.